Gut microbiome atlas model msp_0535: Nitrotoluene degradation
Organism: Prevotellaceae bacterium CIM:MAG 724 (metagenomic species pangenome msp_0535)
3 reactions.
The model file names no subsystems; reactions are grouped by the subsystem or pathway that their identifiers have in BiGG, VMH, KEGG or MetaCyc, so a group may be only a fragment of its pathway.

1. rxn07804, EC 1.-.-.-
   2 NADPH + 2 H+ + Trinitrotoluene -> H2O + 2 NADP + 4-Hydroxylamino-2,6-dinitrotoluene  (cytosol)

2. rxn07807, EC 1.-.-.-
   2 NADH + 2 H+ + Trinitrotoluene -> H2O + 2 NAD + 4-Hydroxylamino-2,6-dinitrotoluene  (cytosol)

3. rxn07832, EC 1.-.-.-
   2 NADH + 2 H+ + Trinitrotoluene <-> H2O + 2 NAD + 2-Hydroxylamino-4,6-dinitrotoluene  (cytosol)